Pathway: Biosynthesis of cofactors - Myroides odoratus
KEGG pathway moa01240
Organism: Myroides odoratus (Prokaryotes > Bacteria > Bacteroidota > Myroides)
Projected from a reference pathway through KEGG orthologs, so not all of it need apply to this organism.
Class: Pathway map

[Heme biosynthesis, plants and bacteria, glutamate => heme (module M00121, complete in this genome)]
1. L-Glutamate => L-Glutamyl-tRNA(Glu). tRNA(Glu) + L-Glutamate + ATP <=> L-Glutamyl-tRNA(Glu) + Diphosphate + AMP (R05578, EC 6.1.1.17). Catalysed by glutamyl-tRNA synthetase: I6I89_16810.
2. L-Glutamyl-tRNA(Glu) => (S)-4-Amino-5-oxopentanoate. L-Glutamyl-tRNA(Glu) + NADPH + H+ <=> (S)-4-Amino-5-oxopentanoate + tRNA(Glu) + NADP+ (R04109, EC 1.2.1.70). Catalysed by glutamyl-tRNA reductase: hemA (I6I89_17800).
3. (S)-4-Amino-5-oxopentanoate => 5-Aminolevulinate. 5-Aminolevulinate <=> (S)-4-Amino-5-oxopentanoate (R02272, EC 5.4.3.8). Catalysed by glutamate-1-semialdehyde 2,1-aminomutase: hemL (I6I89_00550).
4. 5-Aminolevulinate => Porphobilinogen. 2 5-Aminolevulinate <=> Porphobilinogen + 2 H2O (R00036, EC 4.2.1.24). Catalysed by porphobilinogen synthase: hemB (I6I89_17830).
5. Porphobilinogen => Hydroxymethylbilane. 4 Porphobilinogen + H2O <=> Hydroxymethylbilane + 4 Ammonia (R00084, EC 2.5.1.61). Catalysed by hydroxymethylbilane synthase: hemC (I6I89_17805).
6. Hydroxymethylbilane => Uroporphyrinogen III. Hydroxymethylbilane <=> Uroporphyrinogen III + H2O (R03165, EC 4.2.1.75). Catalysed by uroporphyrinogen-III synthase: I6I89_00090, I6I89_17810.
7. Uroporphyrinogen III => Coproporphyrinogen III. Uroporphyrinogen III <=> Coproporphyrinogen III + 4 CO2 (R03197, EC 4.1.1.37). Catalysed by uroporphyrinogen decarboxylase: hemE (I6I89_17815).
8. Coproporphyrinogen III => Protoporphyrinogen IX. Coproporphyrinogen III + Oxygen <=> Protoporphyrinogen IX + 2 CO2 + 2 H2O (R03220, EC 1.3.3.3). Catalysed by coproporphyrinogen III oxidase: hemF (I6I89_17825). Alternatively: Coproporphyrinogen III + 2 S-Adenosyl-L-methionine <=> Protoporphyrinogen IX + 2 CO2 + 2 L-Methionine + 2 5'-Deoxyadenosine (R06895, EC 1.3.98.3). Catalysed by oxygen-independent coproporphyrinogen III oxidase: hemN (I6I89_06875).
9. Protoporphyrinogen IX => Protoporphyrin. Protoporphyrinogen IX + 3 Acceptor <=> Protoporphyrin + 3 Reduced acceptor (R12605, EC 1.3.99.-). Catalysed by protoporphyrinogen IX oxidase: I6I89_17785.
10. Protoporphyrin => Heme. Protoporphyrin + Fe2+ <=> Heme + 2 H+ (R00310, EC 4.98.1.1). Catalysed by protoporphyrin/coproporphyrin ferrochelatase: hemH (I6I89_17790).

[Pyrimidine ribonucleotide biosynthesis, UMP => UDP/UTP,CDP/CTP (module M00052, complete in this genome)]
1. UMP <=> UDP. ATP + UMP <=> ADP + UDP (R00158, EC 2.7.4.22). Catalysed by uridylate kinase: I6I89_14280.
2. UDP <=> UTP. ATP + UDP <=> ADP + UTP (R00156, EC 2.7.4.6). Catalysed by nucleoside-diphosphate kinase: I6I89_03215.
3. UTP => CTP. ATP + UTP + Ammonia <=> ADP + Orthophosphate + CTP (R00571, EC 6.3.4.2). Catalysed by CTP synthase: I6I89_06695. Alternatively: ATP + UTP + L-Glutamine + H2O <=> ADP + Orthophosphate + CTP + L-Glutamate (R00573, EC 6.3.4.2). Catalysed by CTP synthase: I6I89_06695.
4. CTP <=> CDP. ATP + CDP <=> ADP + CTP (R00570, EC 2.7.4.6). Catalysed by nucleoside-diphosphate kinase: I6I89_03215.

[Pantothenate biosynthesis, valine/L-aspartate => pantothenate (module M00119, complete in this genome)]
1. L-Valine <=> 3-Methyl-2-oxobutanoic acid. L-Valine + 2-Oxoglutarate <=> 3-Methyl-2-oxobutanoic acid + L-Glutamate (R01214, EC 2.6.1.42). Catalysed by branched-chain amino acid aminotransferase: I6I89_03705, I6I89_04295.
2. 3-Methyl-2-oxobutanoic acid => 2-Dehydropantoate. 5,10-Methylenetetrahydrofolate + 3-Methyl-2-oxobutanoic acid + H2O <=> Tetrahydrofolate + 2-Dehydropantoate (R01226, EC 2.1.2.11). Catalysed by 3-methyl-2-oxobutanoate hydroxymethyltransferase: panB (I6I89_11535).
3. 2-Dehydropantoate => (R)-Pantoate. (R)-Pantoate + NADP+ <=> 2-Dehydropantoate + NADPH + H+ (R02472, EC 1.1.1.169). Catalysed by 2-dehydropantoate 2-reductase: I6I89_00295.
4. New starting compound: L-Aspartate => beta-Alanine. L-Aspartate <=> beta-Alanine + CO2 (R00489, EC 4.1.1.11). Catalysed by aspartate 1-decarboxylase: I6I89_15485.
5. (R)-Pantoate + beta-Alanine => Pantothenate. ATP + (R)-Pantoate + beta-Alanine <=> AMP + Diphosphate + Pantothenate (R02473, EC 6.3.2.1). Catalysed by pantoate--beta-alanine ligase: I6I89_15490.

[Coenzyme A biosynthesis, pantothenate => CoA (module M00120, complete in this genome)]
1. Pantothenate => D-4'-Phosphopantothenate. ATP + Pantothenate <=> ADP + D-4'-Phosphopantothenate (R03018, EC 2.7.1.33). Catalysed by type III pantothenate kinase: I6I89_13825.
2. D-4'-Phosphopantothenate => (R)-4'-Phosphopantothenoyl-L-cysteine. CTP + D-4'-Phosphopantothenate + L-Cysteine <=> CMP + Diphosphate + (R)-4'-Phosphopantothenoyl-L-cysteine (R04231, EC 6.3.2.5). Catalysed by phosphopantothenoylcysteine decarboxylase / phosphopantothenate---cysteine ligase: coaBC (I6I89_02440).
3. (R)-4'-Phosphopantothenoyl-L-cysteine => Pantetheine 4'-phosphate. (R)-4'-Phosphopantothenoyl-L-cysteine <=> Pantetheine 4'-phosphate + CO2 (R03269, EC 4.1.1.36). Catalysed by phosphopantothenoylcysteine decarboxylase / phosphopantothenate---cysteine ligase: coaBC.
4. Pantetheine 4'-phosphate => Dephospho-CoA. ATP + Pantetheine 4'-phosphate <=> Diphosphate + Dephospho-CoA (R03035, EC 2.7.7.3). Catalysed by pantetheine-phosphate adenylyltransferase: coaD (I6I89_02090).
5. Dephospho-CoA => CoA. ATP + Dephospho-CoA <=> ADP + CoA (R00130, EC 2.7.1.24). Catalysed by dephospho-CoA kinase: I6I89_04100.

[Adenine ribonucleotide biosynthesis, IMP => ADP,ATP (module M00049, complete in this genome)]
1. IMP => N6-(1,2-Dicarboxyethyl)-AMP. GTP + IMP + L-Aspartate <=> GDP + Orthophosphate + N6-(1,2-Dicarboxyethyl)-AMP (R01135, EC 6.3.4.4). Catalysed by adenylosuccinate synthase: I6I89_08650, I6I89_09085.
2. N6-(1,2-Dicarboxyethyl)-AMP => AMP. N6-(1,2-Dicarboxyethyl)-AMP <=> Fumarate + AMP (R01083, EC 4.3.2.2). Catalysed by adenylosuccinate lyase: purB (I6I89_02125).
3. AMP => ADP. ATP + AMP <=> 2 ADP (R00127, EC 2.7.4.3). Catalysed by adenylate kinase: I6I89_00790.
4. ADP => ATP. ATP + NDP <=> ADP + Nucleoside triphosphate (R00331, EC 2.7.4.6). Catalysed by nucleoside-diphosphate kinase: I6I89_03215.

[C1-unit interconversion, prokaryotes (module M00140, complete in this genome)]
1. Tetrahydrofolate => 5,10-Methylenetetrahydrofolate. 5,10-Methylenetetrahydrofolate + Glycine + H2O <=> Tetrahydrofolate + L-Serine (R00945, EC 2.1.2.1). Catalysed by glycine hydroxymethyltransferase: I6I89_10555, I6I89_10710.
2. 5,10-Methylenetetrahydrofolate <=> 5,10-Methenyltetrahydrofolate. 5,10-Methylenetetrahydrofolate + NADP+ <=> 5,10-Methenyltetrahydrofolate + NADPH (R01220, EC 1.5.1.5). Catalysed by methylenetetrahydrofolate dehydrogenase (NADP+) / methenyltetrahydrofolate cyclohydrolase: I6I89_12185.
3. 5,10-Methenyltetrahydrofolate <=> 10-Formyltetrahydrofolate. 5,10-Methenyltetrahydrofolate + H2O <=> 10-Formyltetrahydrofolate + H+ (R01655, EC 3.5.4.9). Catalysed by methylenetetrahydrofolate dehydrogenase (NADP+) / methenyltetrahydrofolate cyclohydrolase: I6I89_12185.
4. 10-Formyltetrahydrofolate => Tetrahydrofolate. Tetrahydrofolate + Formate + ATP <=> ADP + Orthophosphate + 10-Formyltetrahydrofolate (R00943, EC 6.3.4.3). Catalysed by formate--tetrahydrofolate ligase: I6I89_12835.

[Lipoic acid biosynthesis, plants and bacteria, octanoyl-ACP => dihydrolipoyl-E2/H (module M00881, complete in this genome)]
1. Octanoyl-[acp] => [Lipoyl-carrier protein E2]-N6-octanoyl-L-lysine. Octanoyl-[acp] + Lipoyl-carrier protein E2 <=> [Lipoyl-carrier protein E2]-N6-octanoyl-L-lysine + Acyl-carrier protein (R12427, EC 2.3.1.181). Catalysed by lipoyl(octanoyl) transferase: lipB (I6I89_00325).
2. [Lipoyl-carrier protein E2]-N6-octanoyl-L-lysine => Enzyme N6-(dihydrolipoyl)lysine. [Lipoyl-carrier protein E2]-N6-octanoyl-L-lysine + [Fe-S] cluster scaffold protein carrying a [4Fe-4S]2+ cluster + 2 S-Adenosyl-L-methionine + 2 Reduced [2Fe-2S] ferredoxin + 8 H+ <=> Enzyme N6-(dihydrolipoyl)lysine + [Fe-S] cluster scaffold protein + 2 Hydrogen sulfide + 4 Fe2+ + 2 L-Methionine + 2 5'-Deoxyadenosine + 2 Oxidized [2Fe-2S] ferredoxin (R12423, EC 2.8.1.8). Catalysed by lipoyl synthase: lipA (I6I89_12655).
3. From the substrate of step 1: Octanoyl-[acp] => [Glycine cleavage system H]-N6-octanoyl-L-lysine. Octanoyl-[acp] + Glycine cleavage system H <=> [Glycine cleavage system H]-N6-octanoyl-L-lysine + Acyl-carrier protein (R12428, EC 2.3.1.181). Catalysed by lipoyl(octanoyl) transferase: lipB.
4. [Glycine cleavage system H]-N6-octanoyl-L-lysine => Dihydrolipoylprotein. [Glycine cleavage system H]-N6-octanoyl-L-lysine + [Fe-S] cluster scaffold protein carrying a [4Fe-4S]2+ cluster + 2 S-Adenosyl-L-methionine + 2 Reduced [2Fe-2S] ferredoxin + 8 H+ <=> Dihydrolipoylprotein + [Fe-S] cluster scaffold protein + 2 Hydrogen sulfide + 4 Fe2+ + 2 L-Methionine + 2 5'-Deoxyadenosine + 2 Oxidized [2Fe-2S] ferredoxin (R12424, EC 2.8.1.8). Catalysed by lipoyl synthase: lipA.

[Riboflavin biosynthesis, plants and bacteria, GTP => riboflavin/FMN/FAD (module M00125, partly present)]
1. GTP => 2,5-Diamino-6-(5-phospho-D-ribosylamino)pyrimidin-4(3H)-one. GTP + 4 H2O <=> Formate + 2,5-Diamino-6-(5-phospho-D-ribosylamino)pyrimidin-4(3H)-one + 2 Orthophosphate (R00425, EC 3.5.4.25). Catalysed by 3,4-dihydroxy 2-butanone 4-phosphate synthase / GTP cyclohydrolase II: ribB (I6I89_11910).
2. 2,5-Diamino-6-(5-phospho-D-ribosylamino)pyrimidin-4(3H)-one => 5-Amino-6-(5'-phosphoribosylamino)uracil. 2,5-Diamino-6-(5-phospho-D-ribosylamino)pyrimidin-4(3H)-one + H2O <=> 5-Amino-6-(5'-phosphoribosylamino)uracil + Ammonia (R03459, EC 3.5.4.26). Catalysed by diaminohydroxyphosphoribosylaminopyrimidine deaminase / 5-amino-6-(5-phosphoribosylamino)uracil reductase: ribD (I6I89_07115).
3. 5-Amino-6-(5'-phosphoribosylamino)uracil => 5-Amino-6-(5'-phospho-D-ribitylamino)uracil. 5-Amino-6-(5'-phospho-D-ribitylamino)uracil + NADP+ <=> 5-Amino-6-(5'-phosphoribosylamino)uracil + NADPH + H+ (R03458, EC 1.1.1.193). Catalysed by diaminohydroxyphosphoribosylaminopyrimidine deaminase / 5-amino-6-(5-phosphoribosylamino)uracil reductase: ribD.
4. 5-Amino-6-(5'-phospho-D-ribitylamino)uracil => 5-Amino-6-(1-D-ribitylamino)uracil. Reaction R07280. No gene is listed for this step.
5. New starting compound: D-Ribulose 5-phosphate => L-3,4-Dihydroxybutan-2-one 4-phosphate. D-Ribulose 5-phosphate <=> L-3,4-Dihydroxybutan-2-one 4-phosphate + Formate (R07281, EC 4.1.99.12). Catalysed by 3,4-dihydroxy 2-butanone 4-phosphate synthase: ribB (I6I89_07980); 3,4-dihydroxy 2-butanone 4-phosphate synthase / GTP cyclohydrolase II: ribB.
6. 5-Amino-6-(1-D-ribitylamino)uracil + L-3,4-Dihydroxybutan-2-one 4-phosphate => 6,7-Dimethyl-8-(D-ribityl)lumazine. 5-Amino-6-(1-D-ribitylamino)uracil + L-3,4-Dihydroxybutan-2-one 4-phosphate <=> 6,7-Dimethyl-8-(D-ribityl)lumazine + 2 H2O + Orthophosphate (R04457, EC 2.5.1.78). Catalysed by 6,7-dimethyl-8-ribityllumazine synthase: I6I89_12990.
7. 6,7-Dimethyl-8-(D-ribityl)lumazine => Riboflavin. 2 6,7-Dimethyl-8-(D-ribityl)lumazine <=> Riboflavin + 5-Amino-6-(1-D-ribitylamino)uracil (R00066, EC 2.5.1.9). Catalysed by riboflavin synthase: I6I89_15835.
8. Riboflavin => FMN. ATP + Riboflavin <=> ADP + FMN (R00549, EC 2.7.1.26). Catalysed by riboflavin kinase / FMN adenylyltransferase: I6I89_15785.
9. FMN => FAD. ATP + FMN <=> Diphosphate + FAD (R00161, EC 2.7.7.2). Catalysed by riboflavin kinase / FMN adenylyltransferase: I6I89_15785.

[Tetrahydrofolate biosynthesis, mediated by ribA and trpF, GTP => THF (module M00840, partly present)]
1. GTP => 2,5-Diamino-6-(5-phospho-D-ribosylamino)pyrimidin-4(3H)-one. Reaction R00425 (ribB), as in step 1 of module M00125.
2. 2,5-Diamino-6-(5-phospho-D-ribosylamino)pyrimidin-4(3H)-one => Dihydroneopterin phosphate. Reaction R11072. No gene is listed for this step.
3. Dihydroneopterin phosphate => 7,8-Dihydroneopterin. Reaction R04621. No gene is listed for this step.
4. 7,8-Dihydroneopterin => 6-(Hydroxymethyl)-7,8-dihydropterin. 7,8-Dihydroneopterin <=> Glycolaldehyde + 6-(Hydroxymethyl)-7,8-dihydropterin (R03504, EC 4.1.2.25). Catalysed by 7,8-dihydroneopterin aldolase/epimerase/oxygenase: folB (I6I89_16865).
5. 6-(Hydroxymethyl)-7,8-dihydropterin => 6-Hydroxymethyl-7,8-dihydropterin diphosphate. Reaction R03503. No gene is listed for this step.
6. From the product of step 4: 6-(Hydroxymethyl)-7,8-dihydropterin => Dihydropteroate. 6-(Hydroxymethyl)-7,8-dihydropterin + 4-Aminobenzoate <=> Dihydropteroate + H2O (R03066, EC 2.5.1.15). Catalysed by dihydropteroate synthase: folP (I6I89_12025).
7. From the product of step 5: 6-Hydroxymethyl-7,8-dihydropterin diphosphate => Dihydropteroate. 6-Hydroxymethyl-7,8-dihydropterin diphosphate + 4-Aminobenzoate <=> Diphosphate + Dihydropteroate (R03067, EC 2.5.1.15). Catalysed by dihydropteroate synthase: folP.
8. Dihydropteroate => Dihydrofolate. ATP + Dihydropteroate + L-Glutamate <=> ADP + Orthophosphate + Dihydrofolate (R02237, EC 6.3.2.12, 6.3.2.17). Catalysed by dihydrofolate synthase / folylpolyglutamate synthase: I6I89_11670.
9. Dihydrofolate <=> Tetrahydrofolate. Tetrahydrofolate + NAD+ <=> Dihydrofolate + NADH + H+ (R00936, EC 1.5.1.3). Catalysed by dihydrofolate reductase: I6I89_13675. Alternatively: Tetrahydrofolate + NADP+ <=> Dihydrofolate + NADPH + H+ (R00939, EC 1.5.1.3). Catalysed by dihydrofolate reductase: I6I89_13675.

[NAD biosynthesis, tryptophan => quinolinate => NAD (module M00912, partly present)]
1. L-Tryptophan => L-Formylkynurenine. L-Tryptophan + Oxygen <=> L-Formylkynurenine (R00678, EC 1.13.11.11). Catalysed by tryptophan 2,3-dioxygenase: I6I89_16125.
2. L-Formylkynurenine => L-Kynurenine. Reaction R01959. No gene is listed for this step.
3. L-Kynurenine => 3-Hydroxy-L-kynurenine. L-Kynurenine + Oxygen + NADPH + H+ <=> 3-Hydroxy-L-kynurenine + NADP+ + H2O (R01960, EC 1.14.13.9). Catalysed by kynurenine 3-monooxygenase: I6I89_13575.
4. 3-Hydroxy-L-kynurenine => 3-Hydroxyanthranilate. 3-Hydroxy-L-kynurenine + H2O <=> 3-Hydroxyanthranilate + L-Alanine (R02668, EC 3.7.1.3). Catalysed by kynureninase: kynU (I6I89_13590).
5. 3-Hydroxyanthranilate => 2-Amino-3-carboxymuconate semialdehyde. 3-Hydroxyanthranilate + Oxygen <=> 2-Amino-3-carboxymuconate semialdehyde (R02665, EC 1.13.11.6). Catalysed by 3-hydroxyanthranilate 3,4-dioxygenase: I6I89_17215.
6. 2-Amino-3-carboxymuconate semialdehyde => Quinolinate. Quinolinate + H2O <=> 2-Amino-3-carboxymuconate semialdehyde (R04293). Non-enzymatic.
7. Quinolinate => Nicotinate D-ribonucleotide. Nicotinate D-ribonucleotide + Diphosphate + CO2 <=> Quinolinate + 5-Phospho-alpha-D-ribose 1-diphosphate (R03348, EC 2.4.2.19). Catalysed by nicotinate-nucleotide pyrophosphorylase (carboxylating): nadC (I6I89_02330).
8. Nicotinate D-ribonucleotide => Deamino-NAD+. ATP + Nicotinate D-ribonucleotide <=> Diphosphate + Deamino-NAD+ (R03005, EC 2.7.7.18). Catalysed by nicotinate-nucleotide adenylyltransferase: I6I89_16375.
9. Deamino-NAD+ => NAD+. ATP + Deamino-NAD+ + Ammonia <=> AMP + Diphosphate + NAD+ (R00189, EC 6.3.1.5). Catalysed by NAD+ synthase: nadE (I6I89_17945).

[Thiamine biosynthesis, prokaryotes, AIR (+ DXP/tyrosine) => TMP/TPP (module M00127, partly present)]
1. Sulfur-carrier protein => Adenylyl-[sulfur-carrier protein]. Reaction R07459. No gene is listed for this step.
2. Adenylyl-[sulfur-carrier protein] => Thiocarboxy-[sulfur-carrier protein]. Reaction R07461. No gene is listed for this step.
3. New starting compound: L-Tyrosine => Iminoglycine. L-Tyrosine + S-Adenosyl-L-methionine + Reduced acceptor <=> Iminoglycine + 4-Cresol + 5'-Deoxyadenosine + L-Methionine + Acceptor (R10246, EC 4.1.99.19). Catalysed by 2-iminoacetate synthase: thiH (I6I89_18295).
4. 1-Deoxy-D-xylulose 5-phosphate + Iminoglycine + Thiocarboxy-[sulfur-carrier protein] => 2-[(2R,5Z)-2-Carboxy-4-methylthiazol-5(2H)-ylidene]ethyl phosphate. 1-Deoxy-D-xylulose 5-phosphate + Iminoglycine + Thiocarboxy-[sulfur-carrier protein] <=> 2-[(2R,5Z)-2-Carboxy-4-methylthiazol-5(2H)-ylidene]ethyl phosphate + Sulfur-carrier protein + 2 H2O (R10247, EC 2.8.1.10). Catalysed by thiazole synthase: I6I89_18300.
5. 2-[(2R,5Z)-2-Carboxy-4-methylthiazol-5(2H)-ylidene]ethyl phosphate => 2-(2-Carboxy-4-methylthiazol-5-yl)ethyl phosphate. Reaction R09977. No gene is listed for this step.
6. New starting compound: Aminoimidazole ribotide => 4-Amino-2-methyl-5-(phosphooxymethyl)pyrimidine. Aminoimidazole ribotide + S-Adenosyl-L-methionine <=> 4-Amino-2-methyl-5-(phosphooxymethyl)pyrimidine + 5'-Deoxyadenosine + L-Methionine + Formate + CO (R03472, EC 4.1.99.17). Catalysed by phosphomethylpyrimidine synthase: thiC (I6I89_18320).
7. 4-Amino-2-methyl-5-(phosphooxymethyl)pyrimidine => 4-Amino-5-hydroxymethyl-2-methylpyrimidine diphosphate. ATP + 4-Amino-2-methyl-5-(phosphooxymethyl)pyrimidine <=> ADP + 4-Amino-5-hydroxymethyl-2-methylpyrimidine diphosphate (R04509, EC 2.7.4.7). Catalysed by hydroxymethylpyrimidine/phosphomethylpyrimidine kinase: I6I89_18310.
8. 4-Amino-5-hydroxymethyl-2-methylpyrimidine diphosphate + 2-(2-Carboxy-4-methylthiazol-5-yl)ethyl phosphate => Thiamin monophosphate. 4-Amino-5-hydroxymethyl-2-methylpyrimidine diphosphate + 2-(2-Carboxy-4-methylthiazol-5-yl)ethyl phosphate <=> Thiamin monophosphate + Diphosphate + CO2 (R10712, EC 2.5.1.3). Catalysed by thiamine-phosphate pyrophosphorylase: thiE (I6I89_18305), I6I89_18315.
9. Thiamin monophosphate => Thiamin diphosphate. ATP + Thiamin monophosphate <=> ADP + Thiamin diphosphate (R00617, EC 2.7.4.16). Catalysed by thiamine-monophosphate kinase: thiL (I6I89_17755).

[De novo pyrimidine biosynthesis, glutamine (+ PRPP) => UMP (module M00051, partly present)]
1. L-Glutamine => Carbamoyl phosphate. 2 ATP + L-Glutamine + HCO3- + H2O <=> 2 ADP + Orthophosphate + L-Glutamate + Carbamoyl phosphate (R00575, EC 6.3.5.5). Catalysed by carbamoyl-phosphate synthase large subunit: I6I89_09290, carB (I6I89_12415); carbamoyl-phosphate synthase small subunit: carA (I6I89_01040).
2. Carbamoyl phosphate => N-Carbamoyl-L-aspartate. Carbamoyl phosphate + L-Aspartate <=> Orthophosphate + N-Carbamoyl-L-aspartate (R01397, EC 2.1.3.2). Catalysed by aspartate carbamoyltransferase catalytic subunit: I6I89_11235.
3. N-Carbamoyl-L-aspartate => (S)-Dihydroorotate. (S)-Dihydroorotate + H2O <=> N-Carbamoyl-L-aspartate (R01993, EC 3.5.2.3). Catalysed by dihydroorotase: I6I89_00105, I6I89_09395.
4. (S)-Dihydroorotate => Orotate. (S)-Dihydroorotate + Quinone <=> Orotate + Hydroquinone (R01868, EC 1.3.5.2). Catalysed by dihydroorotate dehydrogenase: I6I89_10825.
5. Orotate + 5-Phospho-alpha-D-ribose 1-diphosphate => Orotidine 5'-phosphate. Orotidine 5'-phosphate + Diphosphate <=> Orotate + 5-Phospho-alpha-D-ribose 1-diphosphate (R01870, EC 2.4.2.10). Catalysed by orotate phosphoribosyltransferase: I6I89_02080.
6. Orotidine 5'-phosphate => UMP. Orotidine 5'-phosphate <=> UMP + CO2 (R00965, EC 4.1.1.23). Catalysed by orotidine-5'-phosphate decarboxylase: pyrF (I6I89_07015).

[Menaquinone biosynthesis, chorismate (+ polyprenyl-PP) => menaquinol (module M00116, partly present)]
1. Chorismate <=> Isochorismate. Reaction R01717. No gene is listed for this step.
2. Isochorismate => 2-Succinyl-5-enolpyruvyl-6-hydroxy-3-cyclohexene-1-carboxylate. Isochorismate + 2-Oxoglutarate <=> 2-Succinyl-5-enolpyruvyl-6-hydroxy-3-cyclohexene-1-carboxylate + CO2 (R08165, EC 2.2.1.9). Catalysed by 2-succinyl-5-enolpyruvyl-6-hydroxy-3-cyclohexene-1-carboxylate synthase: menD (I6I89_11295).
3. 2-Succinyl-5-enolpyruvyl-6-hydroxy-3-cyclohexene-1-carboxylate => (1R,6R)-6-Hydroxy-2-succinylcyclohexa-2,4-diene-1-carboxylate. Reaction R08166. No gene is listed for this step.
4. (1R,6R)-6-Hydroxy-2-succinylcyclohexa-2,4-diene-1-carboxylate => 2-Succinylbenzoate. Reaction R04031. No gene is listed for this step.
5. 2-Succinylbenzoate => 2-Succinylbenzoyl-CoA. ATP + 2-Succinylbenzoate + CoA <=> AMP + Diphosphate + 2-Succinylbenzoyl-CoA (R04030, EC 6.2.1.26). Catalysed by o-succinylbenzoate---CoA ligase: I6I89_03190.
6. 2-Succinylbenzoyl-CoA => 1,4-Dihydroxy-2-naphthoyl-CoA. 2-Succinylbenzoyl-CoA <=> 1,4-Dihydroxy-2-naphthoyl-CoA + H2O (R07263, EC 4.1.3.36). Catalysed by naphthoate synthase: I6I89_03665.
7. 1,4-Dihydroxy-2-naphthoyl-CoA => 1,4-Dihydroxy-2-naphthoate. 1,4-Dihydroxy-2-naphthoyl-CoA + H2O <=> 1,4-Dihydroxy-2-naphthoate + CoA (R07262, EC 3.1.2.28). Catalysed by 1,4-dihydroxy-2-naphthoyl-CoA hydrolase: I6I89_09240.
8. 1,4-Dihydroxy-2-naphthoate + all-trans-Polyprenyl diphosphate => Demethylmenaquinol. all-trans-Polyprenyl diphosphate + 1,4-Dihydroxy-2-naphthoate <=> Demethylmenaquinol + Diphosphate + CO2 (R10757, EC 2.5.1.74). Catalysed by 1,4-dihydroxy-2-naphthoate polyprenyltransferase: menA (I6I89_07890).
9. Demethylmenaquinol => Menaquinol. Demethylmenaquinol + S-Adenosyl-L-methionine <=> Menaquinol + S-Adenosyl-L-homocysteine (R09736, EC 2.1.1.163). Catalysed by demethylmenaquinone methyltransferase / 2-methoxy-6-polyprenyl-1,4-benzoquinol methylase: ubiE (I6I89_13740).

[Pimeloyl-ACP biosynthesis, BioC-BioH pathway, malonyl-ACP => pimeloyl-ACP (module M00572, partly present)]
1. Malonyl-[acyl-carrier protein] => Malonyl-[acp] methyl ester. Reaction R09543. No gene is listed for this step.
2. Malonyl-[acp] methyl ester => 3-Ketoglutaryl-[acp] methyl ester. Malonyl-[acp] methyl ester + Malonyl-[acyl-carrier protein] <=> 3-Ketoglutaryl-[acp] methyl ester + CO2 + Acyl-carrier protein (R10115, EC 2.3.1.179, 2.3.1.41). Catalysed by 3-oxoacyl-[acyl-carrier-protein] synthase I: I6I89_16665, I6I89_16725, I6I89_16740; 3-oxoacyl-[acyl-carrier-protein] synthase II: fabF (I6I89_12075), fabF (I6I89_17550).
3. 3-Ketoglutaryl-[acp] methyl ester => 3-Hydroxyglutaryl-[acp] methyl ester. 3-Ketoglutaryl-[acp] methyl ester + NADPH + H+ <=> 3-Hydroxyglutaryl-[acp] methyl ester + NADP+ (R10116, EC 1.1.1.100). Catalysed by 3-oxoacyl-[acyl-carrier protein] reductase: fabG (I6I89_08085), fabG (I6I89_16660).
4. 3-Hydroxyglutaryl-[acp] methyl ester => Enoylglutaryl-[acp] methyl ester. 3-Hydroxyglutaryl-[acp] methyl ester <=> Enoylglutaryl-[acp] methyl ester + H2O (R10117, EC 4.2.1.59). Catalysed by 3-hydroxyacyl-[acyl-carrier-protein] dehydratase: I6I89_16775.
5. Enoylglutaryl-[acp] methyl ester => Glutaryl-[acp] methyl ester. Reaction R10118. No gene is listed for this step.
6. Glutaryl-[acp] methyl ester => 3-Ketopimeloyl-[acp] methyl ester. Glutaryl-[acp] methyl ester + Malonyl-[acyl-carrier protein] <=> 3-Ketopimeloyl-[acp] methyl ester + CO2 + Acyl-carrier protein (R10119, EC 2.3.1.179, 2.3.1.41). Catalysed by 3-oxoacyl-[acyl-carrier-protein] synthase I: I6I89_16665, I6I89_16725, I6I89_16740; 3-oxoacyl-[acyl-carrier-protein] synthase II: fabF.
7. 3-Ketopimeloyl-[acp] methyl ester => 3-Hydroxypimeloyl-[acp] methyl ester. 3-Ketopimeloyl-[acp] methyl ester + NADPH + H+ <=> 3-Hydroxypimeloyl-[acp] methyl ester + NADP+ (R10120, EC 1.1.1.100). Catalysed by 3-oxoacyl-[acyl-carrier protein] reductase: fabG.
8. 3-Hydroxypimeloyl-[acp] methyl ester => Enoylpimeloyl-[acp] methyl ester. 3-Hydroxypimeloyl-[acp] methyl ester <=> Enoylpimeloyl-[acp] methyl ester + H2O (R10121, EC 4.2.1.59). Catalysed by 3-hydroxyacyl-[acyl-carrier-protein] dehydratase: I6I89_16775.
9. Enoylpimeloyl-[acp] methyl ester => Pimeloyl-[acyl-carrier protein] methyl ester. Reaction R10122. No gene is listed for this step.
10. Pimeloyl-[acyl-carrier protein] methyl ester => Pimeloyl-[acyl-carrier protein]. Reaction R09725. No gene is listed for this step.

[Further reactions]
* 2-Methoxy-6-all-trans-polyprenyl-1,4-benzoquinol => 5-Methoxy-2-methyl-3-(all-trans-polyprenyl)benzene-1,4-diol. S-Adenosyl-L-methionine + 2-Methoxy-6-all-trans-polyprenyl-1,4-benzoquinol <=> S-Adenosyl-L-homocysteine + 5-Methoxy-2-methyl-3-(all-trans-polyprenyl)benzene-1,4-diol (R09737, EC 2.1.1.201). Catalysed by demethylmenaquinone methyltransferase / 2-methoxy-6-polyprenyl-1,4-benzoquinol methylase: ubiE.
* Cob(II)yrinate a,c diamide => Adenosyl cobyrinate a,c diamide. 2 ATP + 2 Cob(II)yrinate a,c diamide + [Reduced NADPH---hemoprotein reductase] <=> 2 Triphosphate + 2 Adenosyl cobyrinate a,c diamide + [Oxidized NADPH---hemoprotein reductase] (R12184, EC 2.5.1.17). Catalysed by cob(I)alamin adenosyltransferase: I6I89_03005.
* Coproporphyrin III => Fe-coproporphyrin III. Fe-coproporphyrin III + 2 H+ <=> Coproporphyrin III + Fe2+ (R11329, EC 4.99.1.9). Catalysed by protoporphyrin/coproporphyrin ferrochelatase: hemH.
* D-Fructose 6-phosphate => D-Mannose 6-phosphate. D-Mannose 6-phosphate <=> D-Fructose 6-phosphate (R00772, EC 5.3.1.8). Catalysed by mannose-6-phosphate isomerase: I6I89_02180.
* UDP-glucose => UDP-glucuronate. UDP-glucose + H2O + 2 NAD+ <=> UDP-glucuronate + 2 NADH + 2 H+ (R00286, EC 1.1.1.22). Catalysed by UDPglucose 6-dehydrogenase: I6I89_09335.
* 2-Oxo-3-hydroxy-4-phosphobutanoate <=> O-Phospho-4-hydroxy-L-threonine. O-Phospho-4-hydroxy-L-threonine + 2-Oxoglutarate <=> 2-Oxo-3-hydroxy-4-phosphobutanoate + L-Glutamate (R05085, EC 2.6.1.52). Catalysed by phosphoserine aminotransferase: serC (I6I89_03460), serC (I6I89_08475).
* 3-Amino-2-oxopropyl phosphate => Pyridoxine phosphate. 3-Amino-2-oxopropyl phosphate + 1-Deoxy-D-xylulose 5-phosphate <=> Pyridoxine phosphate + Orthophosphate + 2 H2O (R05838, EC 2.6.99.2). Catalysed by pyridoxine 5-phosphate synthase: I6I89_14005.
* Pyridoxine phosphate => Pyridoxal phosphate. Pyridoxine phosphate + Oxygen <=> Hydrogen peroxide + Pyridoxal phosphate (R00278, EC 1.4.3.5). Catalysed by pyridoxamine 5'-phosphate oxidase: pdxH (I6I89_11220).
* Thiamine => Thiamin diphosphate. ATP + Thiamine <=> AMP + Thiamin diphosphate (R00619, EC 2.7.6.2). Catalysed by thiamine pyrophosphokinase: I6I89_04500.
* Dethiobiotin => Biotin. Dethiobiotin + Sulfur donor + 2 S-Adenosyl-L-methionine + 2 e- + 2 H+ <=> Biotin + 2 L-Methionine + 2 5'-Deoxyadenosine (R01078, EC 2.8.1.6). Catalysed by biotin synthase: bioB (I6I89_11145).
* (2R)-O-Phospho-3-sulfolactate => (2R)-3-Sulfolactate. (2R)-O-Phospho-3-sulfolactate + H2O <=> (2R)-3-Sulfolactate + Orthophosphate (R05789, EC 3.1.3.71). Catalysed by 2-phosphosulfolactate phosphatase: I6I89_05770.
* Chorismate => 4-Amino-4-deoxychorismate. Chorismate + L-Glutamine <=> 4-Amino-4-deoxychorismate + L-Glutamate (R01716, EC 2.6.1.85). Catalysed by para-aminobenzoate synthetase component II: I6I89_06410; para-aminobenzoate synthetase component I: I6I89_06415.
* Heme => Heme O. Heme + H2O + trans,trans-Farnesyl diphosphate <=> Heme O + Diphosphate (R07411, EC 2.5.1.141). Catalysed by heme o synthase: cyoE (I6I89_14140).
* Heme O => Heme A. Heme O + H2O + 2 Acceptor <=> Heme A + 2 Reduced acceptor (R07412, EC 1.17.99.9). Catalysed by heme a synthase: I6I89_09255.
* GTP => 7,8-Dihydroneopterin 3'-triphosphate. GTP + H2O <=> 7,8-Dihydroneopterin 3'-triphosphate + Formate (R00424, EC 3.5.4.16). Catalysed by GTP cyclohydrolase IA: folE (I6I89_05420).
* 7,8-Dihydroneopterin 3'-triphosphate => 6-Pyruvoyltetrahydropterin. 7,8-Dihydroneopterin 3'-triphosphate <=> 6-Pyruvoyltetrahydropterin + Triphosphate (R04286, EC 4.2.3.12). Catalysed by 6-pyruvoyltetrahydropterin/6-carboxytetrahydropterin synthase: I6I89_02175, I6I89_15770.
* 4-Methyl-5-(2-phosphooxyethyl)thiazole + 4-Amino-5-hydroxymethyl-2-methylpyrimidine diphosphate => Thiamin monophosphate. 4-Amino-5-hydroxymethyl-2-methylpyrimidine diphosphate + 4-Methyl-5-(2-phosphooxyethyl)thiazole <=> Diphosphate + Thiamin monophosphate (R03223, EC 2.5.1.3). Catalysed by thiamine-phosphate pyrophosphorylase: thiE, I6I89_18315.
* NAD+ => NADP+. ATP + NAD+ <=> ADP + NADP+ (R00104, EC 2.7.1.23). Catalysed by NAD+ kinase: I6I89_14015.
* Dihydrofolate <=> Folate. Dihydrofolate + NAD+ <=> Folate + NADH + H+ (R02235, EC 1.5.1.3). Catalysed by dihydrofolate reductase: I6I89_13675.
* Folate => Tetrahydrofolate. Tetrahydrofolate + 2 NAD+ <=> Folate + 2 NADH + 2 H+ (R00937, EC 1.5.1.3). Catalysed by dihydrofolate reductase: I6I89_13675.
* Tetrahydrofolate <=> THF-L-glutamate. ATP + Tetrahydrofolate + L-Glutamate <=> ADP + Orthophosphate + THF-L-glutamate (R00942, EC 6.3.2.17). Catalysed by dihydrofolate synthase / folylpolyglutamate synthase: I6I89_11670.
* Folate => Tetrahydrofolate. Tetrahydrofolate + 2 NADP+ <=> Folate + 2 NADPH + 2 H+ (R00940, EC 1.5.1.3). Catalysed by dihydrofolate reductase: I6I89_13675.
* Dihydrofolate <=> Folate. Dihydrofolate + NADP+ <=> Folate + NADPH + H+ (R02236, EC 1.5.1.3). Catalysed by dihydrofolate reductase: I6I89_13675.
* 4-Amino-5-hydroxymethyl-2-methylpyrimidine => 4-Amino-2-methyl-5-(phosphooxymethyl)pyrimidine. ATP + 4-Amino-5-hydroxymethyl-2-methylpyrimidine <=> ADP + 4-Amino-2-methyl-5-(phosphooxymethyl)pyrimidine (R03471, EC 2.7.1.49). Catalysed by hydroxymethylpyrimidine/phosphomethylpyrimidine kinase: I6I89_18310.
* Enzyme N6-(dihydrolipoyl)lysine <=> Enzyme N6-(lipoyl)lysine. Enzyme N6-(dihydrolipoyl)lysine + NAD+ <=> Enzyme N6-(lipoyl)lysine + NADH + H+ (R07618, EC 1.8.1.4). Catalysed by dihydrolipoyl dehydrogenase: lpdA (I6I89_02475), lpdA (I6I89_04515), lpdA (I6I89_06925).
* Pyridoxal <=> Pyridoxal phosphate. ATP + Pyridoxal <=> ADP + Pyridoxal phosphate (R00174, EC 2.7.1.35). Catalysed by pyridoxine kinase: pdxY (I6I89_10545).
* L-Methionine => S-Adenosyl-L-methionine. Orthophosphate + Diphosphate + S-Adenosyl-L-methionine <=> ATP + L-Methionine + H2O (R00177, EC 2.5.1.6). Catalysed by S-adenosylmethionine synthetase: I6I89_05095.
* Nicotinamide => Nicotinate. Nicotinamide + H2O <=> Nicotinate + Ammonia (R01268, EC 3.5.1.19). Catalysed by nicotinamidase/pyrazinamidase: pncA (I6I89_04485).
* Nicotinate => Nicotinate D-ribonucleotide. Nicotinate D-ribonucleotide + Diphosphate + ADP + Orthophosphate <=> Nicotinate + 5-Phospho-alpha-D-ribose 1-diphosphate + ATP + H2O + H+ (R01724, EC 6.3.4.21). Catalysed by nicotinate phosphoribosyltransferase: pncB (I6I89_03220).
* Cob(I)alamin => Cobamide coenzyme. ATP + Cob(I)alamin <=> Triphosphate + Cobamide coenzyme (R01492, EC 2.5.1.17). Catalysed by cob(I)alamin adenosyltransferase: I6I89_03005.
* Pyridoxine <=> Pyridoxine phosphate. ATP + Pyridoxine <=> ADP + Pyridoxine phosphate (R01909, EC 2.7.1.35). Catalysed by pyridoxine kinase: pdxY.
* 3-(4-Hydroxyphenyl)pyruvate => Homogentisate. 3-(4-Hydroxyphenyl)pyruvate + Oxygen <=> Homogentisate + CO2 (R02521, EC 1.13.11.27). Catalysed by 4-hydroxyphenylpyruvate dioxygenase: hppD (I6I89_16135).
* L-Cysteine => [Enzyme]-S-sulfanylcysteine. [Enzyme]-cysteine + L-Cysteine <=> [Enzyme]-S-sulfanylcysteine + L-Alanine (R07460, EC 2.8.1.7). Catalysed by cysteine desulfurase: I6I89_11175.
* 7,8-Dihydrobiopterin => Tetrahydrobiopterin. Tetrahydrobiopterin + NADP+ <=> 7,8-Dihydrobiopterin + NADPH + H+ (R11765, EC 1.5.1.3). Catalysed by dihydrofolate reductase: I6I89_13675.
* THF-polyglutamate <=> THF-polyglutamate. ATP + THF-polyglutamate(n) + L-Glutamate <=> ADP + Orthophosphate + THF-polyglutamate(n+1) (R04241, EC 6.3.2.17). Catalysed by dihydrofolate synthase / folylpolyglutamate synthase: I6I89_11670.

[Modules complete in this genome]
* Adenine ribonucleotide biosynthesis, IMP => ADP,ATP (M00049)
* Pyrimidine ribonucleotide biosynthesis, UMP => UDP/UTP,CDP/CTP (M00052)
* C1-unit interconversion, prokaryotes (M00140)
* Pantothenate biosynthesis, valine/L-aspartate => pantothenate (M00119)
* Coenzyme A biosynthesis, pantothenate => CoA (M00120)
* Heme biosynthesis, plants and bacteria, glutamate => heme (M00121)
* Lipoic acid biosynthesis, plants and bacteria, octanoyl-ACP => dihydrolipoyl-E2/H (M00881)
